UMP biosynthesis II in an organism or community that the file does not name
Subsystem of metaCycRxns (SysBioChalmers/RAVEN), a genome-scale metabolic model of an organism or community that the file does not name. It holds 6 reactions.

- 2 ATP + L-Glutamine + H2CO3 + H2O => 2 ADP + Carbamoylphosphate + L-Glutamate + 2 H+ + Phosphate. Carbon-dioxide:L-glutamine amido-ligase (ADP-forming, (EC 6.3.5.5), no gene assigned.
- Carbamoylphosphate + L-Aspartate <=> N-Carbamoyl-L-aspartate + H+ + Phosphate. Carbamoyl-phosphate:L-aspartate carbamoyltransferase (EC 2.1.3.2), no gene assigned.
- S-Dihydroorotate + H2O <=> N-Carbamoyl-L-aspartate + H+. (S)-Dihydroorotate amidohydrolase (EC 3.5.2.3), no gene assigned.
- Orotidylic acid + H+ => CO2 + UMP. Orotidine-5'-phosphate carboxy-lyase (EC 4.1.1.23), no gene assigned.
- Orotidylic acid + PPi <=> Orotate + PRPP. Orotidine-5'-phosphate:pyrophosphate phosphoribosyltransferase (EC 2.4.2.10), no gene assigned.
- S-Dihydroorotate + Fumarate => Orotate + Succinate. (S)-Dihydroorotate:oxygen oxidoreductase (EC 1.3.98.1), no gene assigned.